One subsystem of EMBL GEMs Lysinibacillus sphaericus LMG 22257, a genome-scale metabolic model of Lysinibacillus sphaericus LMG 22257: 61 reactions and 12 genes.
The model file names no subsystems; reactions are grouped by the subsystem or pathway that their identifiers have in BiGG, VMH, KEGG or MetaCyc, so a group may be only a fragment of its pathway.

1. Diacylglycerol kinase (n-C14:0)
   1,2-Diacyl-sn-glycerol (ditetradecanoyl, n-C14:0) + ATP → ADP + H+ + 1,2-ditetradecanoyl-sn-glycerol 3-phosphate  (cytosol)
   Genes: WP_075526899.1

2. CDP-diacylglycerol synthetase (n-C14:0), EC 2.7.7.41
   CTP + H+ + 1,2-ditetradecanoyl-sn-glycerol 3-phosphate → CDP-1,2-ditetradecanoylglycerol + Diphosphate  (cytosol)
   Genes: WP_075527358.1

3. Phosphatidylglycerol synthase (n-C14:0)
   CDP-1,2-ditetradecanoylglycerol + Glycerol 3-phosphate → CMP + H+ + Phosphatidylglycerophosphate (ditetradecanoyl, n-C14:0)  (cytosol)

4. Diacylglycerol kinase (n-C16:0), EC 2.7.1.107
   1,2-Diacyl-sn-glycerol (dihexadecanoyl, n-C16:0) + ATP → ADP + H+ + 1,2-dihexadecanoyl-sn-glycerol 3-phosphate  (cytosol)
   Genes: WP_075526899.1

5. CDP-diacylglycerol synthetase (n-C16:0), EC 2.7.7.41
   CTP + H+ + 1,2-dihexadecanoyl-sn-glycerol 3-phosphate → CDP-1,2-dihexadecanoylglycerol + Diphosphate  (cytosol)
   Genes: WP_075527358.1

6. CDPPT160
   CDP-1,2-dihexadecanoylglycerol + Myo-Inositol → CMP + H+ + Phosphatidyl 1D myo inositol  (cytosol)

7. Phosphatidylserine syntase (n-C16:0), EC 2.7.8.8
   CDP-1,2-dihexadecanoylglycerol + L-Serine → CMP + H+ + Phosphatidylserine (dihexadecanoyl, n-C16:0)  (cytosol)

8. Phosphatidylserine decarboxylase (n-C16:0), EC 4.1.1.65
   H+ + Phosphatidylserine (dihexadecanoyl, n-C16:0) → CO2 + Phosphatidylethanolamine (dihexadecanoyl, n-C16:0)  (cytosol)

9. Diacylglycerol kinase (n-C16:1)
   1,2-Diacyl-sn-glycerol (dihexadec-9-enoyl, n-C16:1) + ATP → ADP + H+ + 1,2-dihexadec-9-enoyl-sn-glycerol 3-phosphate  (cytosol)
   Genes: WP_075526899.1

10. Diacylglycerol kinase (n-C18:0)
   1,2-Diacyl-sn-glycerol (dioctadecanoyl, n-C18:0) + ATP → ADP + H+ + 1,2-dioctadecanoyl-sn-glycerol 3-phosphate  (cytosol)
   Genes: WP_075526899.1

11. CDP-diacylglycerol synthetase (n-C18:0), EC 2.7.7.41
   CTP + H+ + 1,2-dioctadecanoyl-sn-glycerol 3-phosphate → CDP-1,2-dioctadecanoylglycerol + Diphosphate  (cytosol)
   Genes: WP_075527358.1

12. Phosphatidylserine syntase (n-C18:0), EC 2.7.8.8
   CDP-1,2-dioctadecanoylglycerol + L-Serine → CMP + H+ + Phosphatidylserine (dioctadecanoyl, n-C18:0)  (cytosol)

13. Phosphatidylserine decarboxylase (n-C18:0), EC 4.1.1.65
   H+ + Phosphatidylserine (dioctadecanoyl, n-C18:0) → CO2 + Phosphatidylethanolamine (dioctadecanoyl, n-C18:0)  (cytosol)

14. Lysophospholipase L2 (2-acylglycerophosphotidate, n-C12:0), EC 3.1.1.5
   2-dodecanoyl-sn-glycerol 3-phosphate + H2O → Dodecanoate (n-C12:0) + Glycerol 3-phosphate + 2 H+  (cytosol)
   Genes: WP_075528353.1

15. 2-acyl-glycerophospho-ethanolamine acyltransferase (n-C12:0)
   2-Acyl-sn-glycero-3-phosphoethanolamine (n-C12:0) + ATP + Dodecanoate (n-C12:0) → AMP + Phosphatidylethanolamine (didodecanoyl, n-C12:0) + Diphosphate  (cytosol)

16. Glycerol-3-phosphate acyltransferase (C12:0), EC 2.3.1.15
   Dodecanoyl-ACP (n-C12:0ACP) + Glycerol 3-phosphate → 1-dodecanoyl-sn-glycerol 3-phosphate + Acyl carrier protein  (cytosol)
   Genes: WP_075528454.1

17. 1-tetradecanoyl-sn-glycerol 3-phosphate O-acyltransferase (n-C12:0), EC 2.3.1.51
   1-dodecanoyl-sn-glycerol 3-phosphate + Dodecanoyl-ACP (n-C12:0ACP) → Acyl carrier protein + 1,2-didodecanoyl-sn-glycerol 3-phosphate  (cytosol)
   Genes: WP_075526803.1

18. Phosphatidate phosphatase (n-C12:0)
   H2O + 1,2-didodecanoyl-sn-glycerol 3-phosphate → 1,2-Diacyl-sn-glycerol (didodecanoyl, n-C12:0) + Phosphate  (cytosol)

19. Diacylglycerol kinase (n-C12:0)
   1,2-Diacyl-sn-glycerol (didodecanoyl, n-C12:0) + ATP → ADP + H+ + 1,2-didodecanoyl-sn-glycerol 3-phosphate  (cytosol)
   Genes: WP_075526899.1

20. Glycerol-3-phosphate acyltransferase (C14:0), EC 2.3.1.15
   Glycerol 3-phosphate + Myristoyl-ACP (n-C14:0ACP) → 1-tetradecanoyl-sn-glycerol 3-phosphate + Acyl carrier protein  (cytosol)
   Genes: WP_075528454.1

21. 1-tetradecanoyl-sn-glycerol 3-phosphate O-acyltransferase (n-C14:0), EC 2.3.1.51
   1-tetradecanoyl-sn-glycerol 3-phosphate + Myristoyl-ACP (n-C14:0ACP) → Acyl carrier protein + 1,2-ditetradecanoyl-sn-glycerol 3-phosphate  (cytosol)
   Genes: WP_075526803.1

22. Glycerol-3-phosphate acyltransferase (C16:0), EC 2.3.1.15
   Glycerol 3-phosphate + Palmitoyl-ACP (n-C16:0ACP) → 1-hexadecanoyl-sn-glycerol 3-phosphate + Acyl carrier protein  (cytosol)
   Genes: WP_075528454.1

23. 1-hexadecanoyl-sn-glycerol 3-phosphate O-acyltransferase (n-C16:0), EC 2.3.1.51
   1-hexadecanoyl-sn-glycerol 3-phosphate + Palmitoyl-ACP (n-C16:0ACP) → Acyl carrier protein + 1,2-dihexadecanoyl-sn-glycerol 3-phosphate  (cytosol)
   Genes: WP_075526803.1 or WP_075528222.1

24. Glycerol-3-phosphate acyltransferase (C16:1), EC 2.3.1.15
   Glycerol 3-phosphate + Cis-hexadec-9-enoyl-[acyl-carrier protein] (n-C16:1) → 1-hexadec-9-enoyl-sn-glycerol 3-phosphate + Acyl carrier protein  (cytosol)
   Genes: WP_075528454.1

25. 1-hexadec-7-enoyl-sn-glycerol 3-phosphate O-acyltransferase (n-C16:1), EC 2.3.1.51
   1-hexadec-9-enoyl-sn-glycerol 3-phosphate + Cis-hexadec-9-enoyl-[acyl-carrier protein] (n-C16:1) → Acyl carrier protein + 1,2-dihexadec-9-enoyl-sn-glycerol 3-phosphate  (cytosol)
   Genes: WP_075526803.1 or WP_075528222.1

26. Glycerol-3-phosphate acyltransferase (C18:0), EC 2.3.1.15
   Glycerol 3-phosphate + Octadecanoyl-ACP (n-C18:0ACP) → 1-octadecanoyl-sn-glycerol 3-phosphate + Acyl carrier protein  (cytosol)
   Genes: WP_075528454.1

27. 1-octadecanoyl-sn-glycerol 3-phosphate O-acyltransferase (n-C18:0), EC 2.3.1.51
   1-octadecanoyl-sn-glycerol 3-phosphate + Octadecanoyl-ACP (n-C18:0ACP) → Acyl carrier protein + 1,2-dioctadecanoyl-sn-glycerol 3-phosphate  (cytosol)
   Genes: WP_075526803.1 or WP_075528222.1

28. Glycerol-3-phosphate acyltransferase (C18:1), EC 2.3.1.15
   Glycerol 3-phosphate + Cis-octadec-11-enoyl-[acyl-carrier protein] (n-C18:1) → 1-octadec-11-enoyl-sn-glycerol 3-phosphate + Acyl carrier protein  (cytosol)
   Genes: WP_075528454.1

29. 1-octadec-7-enoyl-sn-glycerol 3-phosphate O-acyltransferase (n-C18:1), EC 2.3.1.51
   1-octadec-11-enoyl-sn-glycerol 3-phosphate + Cis-octadec-11-enoyl-[acyl-carrier protein] (n-C18:1) → Acyl carrier protein + 1,2-dioctadec-11-enoyl-sn-glycerol 3-phosphate  (cytosol)
   Genes: WP_075526803.1 or WP_075528222.1

30. Phosphatidate phosphatase (n-C18:1)
   H2O + 1,2-dioctadec-11-enoyl-sn-glycerol 3-phosphate → 1,2-Diacyl-sn-glycerol (dioctadec-11-enoyl, n-C18:1) + Phosphate  (cytosol)

31. Diacylglycerol kinase (n-C18:1)
   1,2-Diacyl-sn-glycerol (dioctadec-11-enoyl, n-C18:1) + ATP → ADP + H+ + 1,2-dioctadec-11-enoyl-sn-glycerol 3-phosphate  (cytosol)
   Genes: WP_075526899.1

32. Glycerol-3-phosphate dehydrogenase (NAD), EC 1.1.1.94
   Glycerol 3-phosphate + Nicotinamide adenine dinucleotide ⇌ Dihydroxyacetone phosphate + H+ + Nicotinamide adenine dinucleotide - reduced  (cytosol)
   Genes: WP_075528219.1 or WP_082295095.1

33. Glycerol 3 phosphate dehydrogenase  menaquinone 7
   Glycerol 3-phosphate + Menaquinone 7 → Dihydroxyacetone phosphate + Menaquinol 7  (cytosol)
   Genes: WP_082295165.1

34. Lysophospholipase L2 (2-acylglycerophosphotidate, n-C16:0), EC 3.1.1.5
   2-hexadecanoyl-sn-glycerol 3-phosphate + H2O → Glycerol 3-phosphate + 2 H+ + Hexadecanoate (n-C16:0)  (cytosol)
   Genes: WP_075528353.1

35. Lysophospholipase L2 (2-acylglycerophosphotidate, n-C16:1)
   2-hexadec-9-enoyl-sn-glycerol 3-phosphate + H2O → Glycerol 3-phosphate + 2 H+ + Hexadecenoate (n-C16:1)  (cytosol)
   Genes: WP_075528353.1

36. 2-acyl-glycerophospho-ethanolamine acyltransferase (n-C16:1)
   2-Acyl-sn-glycero-3-phosphoethanolamine (n-C16:1) + ATP + Hexadecenoate (n-C16:1) → AMP + Phosphatidylethanolamine (dihexadec-9enoyl, n-C16:1) + Diphosphate  (cytosol)

37. Lysophospholipase L2 (2-acylglycerophosphotidate, n-C18:1)
   2-octadec-11-enoyl-sn-glycerol 3-phosphate + H2O → Glycerol 3-phosphate + 2 H+ + Octadecenoate (n-C18:1)  (cytosol)
   Genes: WP_075528353.1

38. 2-acyl-glycerophospho-ethanolamine acyltransferase (n-C18:1)
   2-Acyl-sn-glycero-3-phosphoethanolamine (n-C18:1) + ATP + Octadecenoate (n-C18:1) → AMP + Phosphatidylethanolamine (dioctadec-11-enoyl, n-C18:1) + Diphosphate  (cytosol)

39. Lysophospholipase L2 (2-acylglycerophosphoethanolamine, n-C16:0), EC 3.1.1.5
   2-Acyl-sn-glycero-3-phosphoethanolamine (n-C16:0) + H2O → Sn-Glycero-3-phosphoethanolamine + H+ + Hexadecanoate (n-C16:0)  (cytosol)
   Genes: WP_075527165.1 or WP_075528353.1

40. Glycerophosphodiester phosphodiesterase (Glycerophosphoethanolamine), EC 3.1.4.46
   Sn-Glycero-3-phosphoethanolamine + H2O → Ethanolamine + Glycerol 3-phosphate + H+  (cytosol)
   Genes: WP_075527216.1 or WP_075528527.1

41. Lysophospholipase L2 (2-acylglycerophosphoethanolamine, n-C18:0), EC 3.1.1.5
   2-Acyl-sn-glycero-3-phosphoethanolamine (n-C18:0) + H2O → Sn-Glycero-3-phosphoethanolamine + H+ + Octadecanoate (n-C18:0)  (cytosol)
   Genes: WP_075527165.1 or WP_075528353.1

42. Lysophospholipase L2 (2-acylglycerophosphoglycerol, n-C14:0)
   2-Acyl-sn-glycero-3-phosphoglycerol (n-C14:0) + H2O → Glycerophosphoglycerol + H+ + Tetradecanoate (n-C14:0)  (cytosol)
   Genes: WP_075528353.1

43. Glycerophosphodiester phosphodiesterase (Glycerophosphoglycerol), EC 3.1.4.46
   Glycerophosphoglycerol + H2O → Glycerol + Glycerol 3-phosphate + H+  (cytosol)
   Genes: WP_075527216.1 or WP_075528527.1

44. 2-acyl-glycerophospho-ethanolamine acyltransferase (n-C14:0)
   2-Acyl-sn-glycero-3-phosphoethanolamine (n-C14:0) + ATP + Tetradecanoate (n-C14:0) → AMP + Phosphatidylethanolamine (ditetradecanoyl, n-C14:0) + Diphosphate  (cytosol)

45. 2-acyl-glycerophospho-glycerol acyltransferase (n-C14:0)
   2-Acyl-sn-glycero-3-phosphoglycerol (n-C14:0) + ATP + Tetradecanoate (n-C14:0) → AMP + Phosphatidylglycerol (ditetradecanoyl, n-C14:0) + Diphosphate  (cytosol)

46. Phosphatidate phosphatase (periplasmic, n-C14:0)
   H2O + 1,2-ditetradecanoyl-sn-glycerol 3-phosphate → 1,2-Diacyl-sn-glycerol (ditetradecanoyl, n-C14:0) + Phosphate  (periplasm)

47. Phosphatidate phosphatase (periplasmic, n-C16:1)
   H2O + 1,2-dihexadec-9-enoyl-sn-glycerol 3-phosphate → 1,2-Diacyl-sn-glycerol (dihexadec-9-enoyl, n-C16:1) + Phosphate  (periplasm)

48. Phosphatidate phosphatase (periplasmic, n-C18:0)
   H2O + 1,2-dioctadecanoyl-sn-glycerol 3-phosphate → 1,2-Diacyl-sn-glycerol (dioctadecanoyl, n-C18:0) + Phosphate  (periplasm)

49. Phosphatidylglycerol phosphate phosphatase (periplasm, n-C14:0)
   H2O + Phosphatidylglycerophosphate (ditetradecanoyl, n-C14:0) → Phosphatidylglycerol (ditetradecanoyl, n-C14:0) + Phosphate  (periplasm)

50. Phospholipase A1 (phosphatidylglycerol, n-C14:0) (periplasm)
   H2O + Phosphatidylglycerol (ditetradecanoyl, n-C14:0) → 2-Acyl-sn-glycero-3-phosphoglycerol (n-C14:0) + H+ + Tetradecanoate (n-C14:0)  (periplasm)

51. Phospholipase A1 (phosphatidate, n-C12:0) (periplasm), EC 3.1.1.32
   H2O + 1,2-didodecanoyl-sn-glycerol 3-phosphate → 2-dodecanoyl-sn-glycerol 3-phosphate + Dodecanoate (n-C12:0)  (periplasm)

52. Phospholipase A1 (phosphatidate, n-C16:0) (periplasm), EC 3.1.1.32
   H2O + 1,2-dihexadecanoyl-sn-glycerol 3-phosphate → 2-hexadecanoyl-sn-glycerol 3-phosphate + Hexadecanoate (n-C16:0)  (periplasm)

53. Phospholipase A1 (phosphatidate, n-C16:1) (periplasm)
   H2O + 1,2-dihexadec-9-enoyl-sn-glycerol 3-phosphate → 2-hexadec-9-enoyl-sn-glycerol 3-phosphate + Hexadecenoate (n-C16:1)  (periplasm)

54. Phospholipase A1 (phosphatidate, n-C18:1) (periplasm)
   H2O + 1,2-dioctadec-11-enoyl-sn-glycerol 3-phosphate → 2-octadec-11-enoyl-sn-glycerol 3-phosphate + Octadecenoate (n-C18:1)  (periplasm)

55. Phospholipase A1 (phosphatidylethanolamine, n-C12:0) (periplasm)
   H2O + Phosphatidylethanolamine (didodecanoyl, n-C12:0) → 2-Acyl-sn-glycero-3-phosphoethanolamine (n-C12:0) + Dodecanoate (n-C12:0) + H+  (periplasm)

56. Phospholipase A1 (phosphatidylethanolamine, n-C14:0) (periplasm)
   H2O + Phosphatidylethanolamine (ditetradecanoyl, n-C14:0) → 2-Acyl-sn-glycero-3-phosphoethanolamine (n-C14:0) + H+ + Tetradecanoate (n-C14:0)  (periplasm)

57. Phospholipase A1 (phosphatidylethanolamine, n-C16:0) (periplasm), EC 3.1.1.32
   H2O + Phosphatidylethanolamine (dihexadecanoyl, n-C16:0) → 2-Acyl-sn-glycero-3-phosphoethanolamine (n-C16:0) + H+ + Hexadecanoate (n-C16:0)  (periplasm)

58. Phospholipase A1 (phosphatidylethanolamine, n-C16:1) (periplasm)
   H2O + Phosphatidylethanolamine (dihexadec-9enoyl, n-C16:1) → 2-Acyl-sn-glycero-3-phosphoethanolamine (n-C16:1) + H+ + Hexadecenoate (n-C16:1)  (periplasm)

59. Phospholipase A1 (phosphatidylethanolamine, n-C18:0) (periplasm), EC 3.1.1.32
   H2O + Phosphatidylethanolamine (dioctadecanoyl, n-C18:0) → 2-Acyl-sn-glycero-3-phosphoethanolamine (n-C18:0) + H+ + Octadecanoate (n-C18:0)  (periplasm)

60. Phospholipase A1 (phosphatidylethanolamine, n-C18:1) (periplasm)
   H2O + Phosphatidylethanolamine (dioctadec-11-enoyl, n-C18:1) → 2-Acyl-sn-glycero-3-phosphoethanolamine (n-C18:1) + H+ + Octadecenoate (n-C18:1)  (periplasm)

61. Sulfite reductase
   5 H+ + 3 Nicotinamide adenine dinucleotide - reduced + Sulfite → 3 H2O + Hydrogen sulfide + 3 Nicotinamide adenine dinucleotide  (cytosol)

Subsystem: Glycerophospholipid metabolism